A KEGG organism pathway
Organism: Stenotrophomonas sp. LM091 (Prokaryotes > Bacteria > other Gammaproteobacteria > Stenotrophomonas)
Derived from the reference map by orthology, which does not show that the pathway is active here.

Reaction sequence 1
1. L-Valine <=> 3-Methyl-2-oxobutanoic acid. L-Valine + 2-Oxoglutarate <=> 3-Methyl-2-oxobutanoic acid + L-Glutamate (R01214, EC 2.6.1.42). Catalysed by branched-chain amino acid aminotransferase: BIZ42_12835.
2. 3-Methyl-2-oxobutanoic acid => 2-Dehydropantoate. 5,10-Methylenetetrahydrofolate + 3-Methyl-2-oxobutanoic acid + H2O <=> Tetrahydrofolate + 2-Dehydropantoate (R01226, EC 2.1.2.11). Catalysed by 3-methyl-2-oxobutanoate hydroxymethyltransferase: BIZ42_03590, BIZ42_16870.
3. 2-Dehydropantoate <=> (R)-Pantoate. (R)-Pantoate + NADP+ <=> 2-Dehydropantoate + NADPH + H+ (R02472, EC 1.1.1.169). Catalysed by 2-dehydropantoate 2-reductase: BIZ42_08675.
4. New starting compound: L-Aspartate => beta-Alanine. L-Aspartate <=> beta-Alanine + CO2 (R00489, EC 4.1.1.11). Catalysed by aspartate 1-decarboxylase: BIZ42_16885.
5. (R)-Pantoate + beta-Alanine => Pantothenate. ATP + (R)-Pantoate + beta-Alanine <=> AMP + Diphosphate + Pantothenate (R02473, EC 6.3.2.1). Catalysed by pantoate--beta-alanine ligase: BIZ42_16875.

Further reactions
* D-4'-Phosphopantothenate => (R)-4'-Phosphopantothenoyl-L-cysteine. CTP + D-4'-Phosphopantothenate + L-Cysteine <=> CMP + Diphosphate + (R)-4'-Phosphopantothenoyl-L-cysteine (R04231, EC 6.3.2.5). Catalysed by phosphopantothenoylcysteine decarboxylase / phosphopantothenate---cysteine ligase: BIZ42_10985.
* (R)-4'-Phosphopantothenoyl-L-cysteine => Pantetheine 4'-phosphate. (R)-4'-Phosphopantothenoyl-L-cysteine <=> Pantetheine 4'-phosphate + CO2 (R03269, EC 4.1.1.36). Catalysed by phosphopantothenoylcysteine decarboxylase / phosphopantothenate---cysteine ligase: BIZ42_10985.
* Pantothenate => D-4'-Phosphopantothenate. ATP + Pantothenate <=> ADP + D-4'-Phosphopantothenate (R03018, EC 2.7.1.33). Catalysed by type III pantothenate kinase: BIZ42_10660.
* Dephospho-CoA => CoA. ATP + Dephospho-CoA <=> ADP + CoA (R00130, EC 2.7.1.24). Catalysed by dephospho-CoA kinase: BIZ42_05465.
* Pantetheine 4'-phosphate <=> Dephospho-CoA. Dephospho-CoA + H2O <=> Pantetheine 4'-phosphate + AMP (R03036, EC 3.6.1.9). Catalysed by nucleoside triphosphate diphosphatase: BIZ42_05005.
* CoA + Apo-[acyl-carrier protein] => Acyl-carrier protein + Adenosine 3',5'-bisphosphate. CoA + Apo-[acyl-carrier protein] <=> Adenosine 3',5'-bisphosphate + Acyl-carrier protein (R01625, EC 2.7.8.-). Catalysed by 4'-phosphopantetheinyl transferase: BIZ42_09065.
* Pyruvate => (S)-2-Acetolactate. (S)-2-Acetolactate + CO2 <=> 2 Pyruvate (R00226, EC 2.2.1.6). Catalysed by acetolactate synthase I/II/III large subunit: BIZ42_00310, BIZ42_06115; acetolactate synthase II small subunit: BIZ42_06120.
* (S)-2-Acetolactate => (R)-2,3-Dihydroxy-3-methylbutanoate. (R)-2,3-Dihydroxy-3-methylbutanoate + NADP+ <=> (S)-2-Acetolactate + NADPH + H+ (R04439, EC 1.1.1.86). Catalysed by ketol-acid reductoisomerase: BIZ42_06110.
* (R)-2,3-Dihydroxy-3-methylbutanoate => 3-Methyl-2-oxobutanoic acid. (R)-2,3-Dihydroxy-3-methylbutanoate <=> 3-Methyl-2-oxobutanoic acid + H2O (R04441, EC 4.2.1.9). Catalysed by dihydroxy-acid dehydratase: BIZ42_08550.
* Pantetheine => Pantetheine 4'-phosphate. ATP + Pantetheine <=> ADP + Pantetheine 4'-phosphate (R02971, EC 2.7.1.33). Catalysed by type III pantothenate kinase: BIZ42_10660.
* N-((R)-Pantothenoyl)-L-cysteine => (R)-4'-Phosphopantothenoyl-L-cysteine. ATP + N-((R)-Pantothenoyl)-L-cysteine <=> ADP + (R)-4'-Phosphopantothenoyl-L-cysteine (R04391, EC 2.7.1.33). Catalysed by type III pantothenate kinase: BIZ42_10660.

Name of this pathway: Pantothenate and CoA biosynthesis - Stenotrophomonas sp. LM091
KEGG pathway slm00770
Class: Metabolism > Metabolism of cofactors and vitamins

Modules complete in this genome
* Valine/isoleucine biosynthesis, pyruvate => valine / 2-oxobutanoate => isoleucine (M00019)
* Pantothenate biosynthesis, valine/L-aspartate => pantothenate (M00119)
